# Cardiolipin Biosynthesis CL(i-13:0/14:0/20:0/i-21:0) (SMP0677199)

Organism: Rattus norvegicus
Category: Metabolite Pathway / Metabolic
Propagated by homology from SMP0231413

## Description
Cardiolipin (CL) is an important component of the inner mitochondrial membrane where it constitutes about 20% of the total lipid composition. It is essential for the optimal function of numerous enzymes that are involved in mitochondrial energy metabolism (Wikipedia). Cardiolipin biosynthesis occurs mainly in the mitochondria, but there also exists an alternative synthesis route for CDP-diacylglycerol that takes place in the endoplasmic reticulum. This second route may supplement this pathway. All membrane-localized enzymes are coloured dark green in the image. First, dihydroxyacetone phosphate (or glycerone phosphate) from glycolysis is used by the cytosolic enzyme glycerol-3-phosphate dehydrogenase [NAD(+)] to synthesize sn-glycerol 3-phosphate. Second, the mitochondrial outer membrane enzyme glycerol-3-phosphate acyltransferase esterifies an acyl-group to the sn-1 position of sn-glycerol 3-phosphate to form 1-acyl-sn-glycerol 3-phosphate (lysophosphatidic acid or LPA). Third, the enzyme 1-acyl-sn-glycerol-3-phosphate acyltransferase converts LPA into phosphatidic acid (PA or 1,2-diacyl-sn-glycerol 3-phosphate) by esterifying an acyl-group to the sn-2 position of the glycerol backbone. PA is then transferred to the inner mitochondrial membrane to continue cardiolipin synthesis. Fourth, magnesium-dependent phosphatidate cytidylyltransferase catalyzes the conversion of PA into CDP-diacylglycerol. Fifth, CDP-diacylglycerol--glycerol-3-phosphate 3-phosphatidyltransferase synthesizes phosphatidylglycerophosphate (PGP). Sixth, phosphatidylglycerophosphatase and protein-tyrosine phosphatase dephosphorylates PGP to form phosphatidylglycerol (PG). Last, cardiolipin synthase catalyzes the synthesis of cardiolipin by transferring a phosphatidyl group from a second CDP-diacylglycerol to PG. It requires a divalent metal cation cofactor.

## References
PMID 15057822, PMID 22673903, PMID 15489334, PMID 15632090